AGORA2 Staphylococcus epidermidis VCU128: Flavonoid, isoflavonoid, and polyphenol metabolism
Organism: Staphylococcus epidermidis VCU128
16 reactions and 16 genes.

reaction | equation | compartment | EC | gene rule | PMID
AMZMT: S-Adenosyl-L-methionine:zymosterol C-methyltransferase | S-Adenosyl-L-methionine + zymosterol <-> S-Adenosyl-L-homocysteine + Fecosterol + H+ | cytosol | - | SEVCU128_RS11005 or WP_002490019.1 | -
CARTNLMT: S-Adenosyl-L-methionine: Cycloartenol Methyltransferase | S-Adenosyl-L-methionine + Cycloartenol <-> 24-Methylenecycloartanol + S-Adenosyl-L-homocysteine + H+ | cytosol | - | WP_002490019.1 or SEVCU128_RS11005 | -
MDHHTMT: S-adenosyl-L-methionine:16-methoxy-2,3-dihydro-3-hydroxytabersonine N-methyltransferase | 16-Methoxy-2,3-dihydro-3-hydroxytabersonine + S-Adenosyl-L-methionine <-> S-Adenosyl-L-homocysteine + Deacetoxyvindoline + H+ | cytosol | - | WP_002486861.1 or SEVCU128_RS01965 | -
DOLH: Deoxylimonate A-ring-lactonohydrolase | Deoxylimonate + H2O <-> Deoxylimononic acid D-ring-lactone + H+ | cytosol | - | WP_002489951.1 or SEVCU128_RS11615 or WP_002474670.1 or SEVCU128_RS08405 | -
HCCOAHCLT: hydroxycinnamoyl-CoA:anthocyanidin 3,5-diglucoside 5-O-glucoside-6-O-hydroxycinnamoyltransferase | Caffeoyl-CoA + Pelargonidin 3,5-di-beta-D-glucoside <-> CoA + H+ + Pelargonidin 3-glucoside 5-caffeoylglucoside | cytosol | - | SEVCU128_RS05390 | -
HCCOAHCMLT: hydroxycinnamoyl-CoA:anthocyanidin 3,5-diglucoside 5-O-glucoside-6-O-hydroxycinnamoyltransferase | Caffeoyl-CoA + Delphinidin 3,5-diglucoside <-> CoA + Delphinidin 3-glucoside 5-caffoyl-glucoside + H+ | cytosol | - | SEVCU128_RS05390 | -
HCCOAHCT: hydroxycinnamoyl-CoA:anthocyanidin 3,5-diglucoside 5-O-glucoside-6-O-hydroxycinnamoyltransferase | 4-coumaroyl-CoA(4-) + Pelargonidin 3,5-di-beta-D-glucoside <-> Pelargonidin 3-O-beta-D-glucoside 5-O-(6-coumaroyl-beta-D-glucoside) + CoA | cytosol | - | SEVCU128_RS05390 | -
HCLCOAHCT: hydroxycinnamoyl-CoA:anthocyanidin 3,5-diglucoside 5-O-glucoside-6-O-hydroxycinnamoyltransferase | 4-coumaroyl-CoA(4-) + Delphinidin 3,5-diglucoside <-> Delphinidin 3-O-beta-D-glucoside 5-O-(6-coumaroyl-beta-D-glucoside) + CoA | cytosol | - | SEVCU128_RS05390 | -
HCMLCOAHCLT: hydroxycinnamoyl-CoA:anthocyanidin 3,5-diglucoside 5-O-glucoside-6-O-hydroxycinnamoyltransferase | Caffeoyl-CoA + Cyanin <-> Cyanidin 3-glucoside 5-caffeoylglucoside + CoA + H+ | cytosol | - | SEVCU128_RS05390 | -
HCMLCOAHCT: hydroxycinnamoyl-CoA:anthocyanidin 3,5-diglucoside 5-O-glucoside-6-O-hydroxycinnamoyltransferase | 4-coumaroyl-CoA(4-) + Cyanin <-> Cyanidin 3-O-beta-D-glucoside 5-O-(6-coumaroyl-beta-D-glucoside) + CoA | cytosol | - | SEVCU128_RS05390 | -
MBFRLAAH: 4-Methylumbelliferyl-acetate acylhydrolase | 4-Methylumbelliferyl acetate + H2O <-> Acetate + H+ + Hymecromone | cytosol | - | WP_002490567.1 | -
MNDLTOR: (R)-mandelate:NAD+ 2-oxidoreductase | NAD+ + (R)-Mandelate <-> Benzoylformate + H+ + NADH | cytosol | - | SEVCU128_RS11195 or WP_002487000.1 | -
RCTRNLOR: (R)-(+)-Citronellal:NAD+ Oxidoreductase | H2O + NAD+ + (R)-(+)-Citronellal <-> Citronellate + 2 H+ + NADH | cytosol | - | WP_002487000.1 or SEVCU128_RS11195 | -
SCTRNLOR: (S)-(-)-Citronellal:NAD+ Oxidoreductase | H2O + NAD+ + (S)-3,7-Dimethyloct-6-enal <-> Citronellate + 2 H+ + NADH | cytosol | - | WP_002487000.1 or SEVCU128_RS11195 | -
VXNTHNNI: violaxanthin-neoxanthin isomerase (epoxide-opening) | Violaxanthin <-> Neoxanthin | cytosol | - | WP_002490239.1 or WP_002490737.1 or SEVCU128_RS02625 or WP_002447182.1 | -
VXTHNNXI: violaxanthin-neoxanthin isomerase (epoxide-opening) | 9-cis-Neoxanthin <-> 9-cis-Violaxanthin | cytosol | - | WP_002490737.1 or SEVCU128_RS02625 or WP_002490239.1 or WP_002447182.1 | -

Genes: SEVCU128_RS11005, WP_002490019.1, WP_002489951.1, SEVCU128_RS11615, WP_002474670.1, SEVCU128_RS08405, SEVCU128_RS05390, WP_002490567.1, WP_002486861.1, SEVCU128_RS01965, SEVCU128_RS11195, WP_002487000.1, WP_002490239.1, WP_002490737.1, SEVCU128_RS02625, WP_002447182.1